SRR9275538.asm1 (Gibbons-Lab/2021_microbiome_course_data): Glyoxylate and dicarboxylate metabolism
Organism: an organism or community that the file does not name
4 reactions and 4 genes.
The model file names no subsystems; reactions are grouped by the subsystem or pathway that their identifiers have in BiGG, VMH, KEGG or MetaCyc, so a group may be only a fragment of its pathway.

- 4 Hydroxy 2 oxoglutarate <-> Glyoxylate + Pyruvate in the cytosol. 2-dehydro-3-deoxy-phosphogluconate aldolase (EC 4.1.3.16, 4.1.3.42), no gene assigned. Rhea 18169, 18170; KEGG R00470; MetaNetX MNXR97219.
- Glyoxylate + H2O + NAD+ -> 2 H+ + NADH + Oxalate in the cytosol. Glyoxylate oxidase, encoded by k141_35_17 or k141_84_186. MetaNetX MNXR100304.
- Glyoxylate + L-Serine <-> Glycine + Hydroxypyruvate in the cytosol. Serine-glyoxilate aminotransferase (EC 2.6.1.45), no gene assigned. Rhea 19125, 19126; KEGG R00588; MetaNetX MNXR104361.
- (R)-3-Hydroxybutyryl-CoA <-> Crotonoyl-CoA + H2O in the cytosol. (3R)-3-Hydroxybutanoyl-CoA hydro-lyase (EC 4.2.1.55), encoded by k141_84_12 or k141_84_13. MetaNetX MNXR94890.